A KEGG organism pathway
Organism: Pseudomonas poae (Prokaryotes > Bacteria > other Gammaproteobacteria > Pseudomonas)
Projected from a reference pathway through KEGG orthologs, so not all of it need apply to this organism.

[Reaction sequence 1]
1) Pyruvate => (S)-2-Acetolactate. (S)-2-Acetolactate + CO2 <=> 2 Pyruvate (R00226, EC 2.2.1.6). Catalysed by acetolactate synthase I/II/III large subunit: H045_07745, H045_16670; acetolactate synthase I/III small subunit: ilvH (H045_16665).
2) (S)-2-Acetolactate <=> 3-Hydroxy-3-methyl-2-oxobutanoic acid (R05071, EC 1.1.1.86). Catalysed by ketol-acid reductoisomerase: H045_16660.
3) 3-Hydroxy-3-methyl-2-oxobutanoic acid => (R)-2,3-Dihydroxy-3-methylbutanoate. (R)-2,3-Dihydroxy-3-methylbutanoate + NADP+ <=> 3-Hydroxy-3-methyl-2-oxobutanoic acid + NADPH + H+ (R04440, EC 1.1.1.86). Catalysed by ketol-acid reductoisomerase: H045_16660.
- Alternative to steps 2-3: (S)-2-Acetolactate => (R)-2,3-Dihydroxy-3-methylbutanoate. (R)-2,3-Dihydroxy-3-methylbutanoate + NADP+ <=> (S)-2-Acetolactate + NADPH + H+ (R04439, EC 1.1.1.86). Catalysed by ketol-acid reductoisomerase: H045_16660.
4) (R)-2,3-Dihydroxy-3-methylbutanoate => 3-Methyl-2-oxobutanoic acid. (R)-2,3-Dihydroxy-3-methylbutanoate <=> 3-Methyl-2-oxobutanoic acid + H2O (R04441, EC 4.2.1.9). Catalysed by dihydroxy-acid dehydratase: H045_19400.
5) 3-Methyl-2-oxobutanoic acid <=> L-Valine. L-Valine + 2-Oxoglutarate <=> 3-Methyl-2-oxobutanoic acid + L-Glutamate (R01214, EC 2.6.1.42). Catalysed by branched-chain amino acid aminotransferase: H045_11895.
6) New starting compound: 2-Oxobutanoate => (S)-2-Aceto-2-hydroxybutanoate. Pyruvate + 2-Oxobutanoate <=> (S)-2-Aceto-2-hydroxybutanoate + CO2 (R08648, EC 2.2.1.6). Catalysed by acetolactate synthase I/II/III large subunit: H045_07745, H045_16670; acetolactate synthase I/III small subunit: ilvH.
7) (S)-2-Aceto-2-hydroxybutanoate <=> (R)-3-Hydroxy-3-methyl-2-oxopentanoate (R05069, EC 1.1.1.86). Catalysed by ketol-acid reductoisomerase: H045_16660.
8) (R)-3-Hydroxy-3-methyl-2-oxopentanoate => (R)-2,3-Dihydroxy-3-methylpentanoate. (R)-2,3-Dihydroxy-3-methylpentanoate + NADP+ <=> (R)-3-Hydroxy-3-methyl-2-oxopentanoate + NADPH + H+ (R05068, EC 1.1.1.86). Catalysed by ketol-acid reductoisomerase: H045_16660.
9) (R)-2,3-Dihydroxy-3-methylpentanoate => (S)-3-Methyl-2-oxopentanoic acid. (R)-2,3-Dihydroxy-3-methylpentanoate <=> (S)-3-Methyl-2-oxopentanoic acid + H2O (R05070, EC 4.2.1.9). Catalysed by dihydroxy-acid dehydratase: H045_19400.
10) (S)-3-Methyl-2-oxopentanoic acid <=> L-Isoleucine. L-Isoleucine + 2-Oxoglutarate <=> (S)-3-Methyl-2-oxopentanoic acid + L-Glutamate (R02199, EC 2.6.1.42). Catalysed by branched-chain amino acid aminotransferase: H045_11895.

[Reaction sequence 2]
1) Oxaloacetate + Acetyl-CoA => Citrate. Citrate + CoA <=> Acetyl-CoA + H2O + Oxaloacetate (R00351, EC 2.3.3.1, 2.3.3.5). Catalysed by citrate synthase: gltA (H045_05290); 2-methylcitrate synthase: H045_14050.
2) Citrate => Isocitrate. Citrate <=> cis-Aconitate + H2O (R01325, EC 4.2.1.3). Catalysed by aconitate hydratase 2 / 2-methylisocitrate dehydratase: H045_09545; aconitate hydratase A / 2-methylisocitrate dehydratase: acnA (H045_04225). Then: Isocitrate <=> cis-Aconitate + H2O (R01900, EC 4.2.1.3). Catalysed by aconitate hydratase 2 / 2-methylisocitrate dehydratase: H045_09545; aconitate hydratase A / 2-methylisocitrate dehydratase: acnA. Alternatively: Citrate <=> Isocitrate (R01324, EC 4.2.1.3). Catalysed by aconitate hydratase 2 / 2-methylisocitrate dehydratase: H045_09545; aconitate hydratase A / 2-methylisocitrate dehydratase: acnA.
3) Isocitrate => 2-Oxoglutarate. Isocitrate + NADP+ <=> Oxalosuccinate + NADPH + H+ (R01899, EC 1.1.1.42). Catalysed by isocitrate dehydrogenase: H045_11230, H045_11235. Then: Oxalosuccinate <=> 2-Oxoglutarate + CO2 (R00268, EC 1.1.1.42). Catalysed by isocitrate dehydrogenase: H045_11230, H045_11235. Alternatively: Isocitrate + NADP+ <=> 2-Oxoglutarate + CO2 + NADPH + H+ (R00267, EC 1.1.1.42). Catalysed by isocitrate dehydrogenase: H045_11230, H045_11235.

[Reaction sequence 3]
1) L-Glutamate => N-Acetyl-L-glutamate. Acetyl-CoA + L-Glutamate <=> CoA + N-Acetyl-L-glutamate (R00259, EC 2.3.1.1). Catalysed by glutamate N-acetyltransferase / amino-acid N-acetyltransferase: argJ (H045_15540); amino-acid N-acetyltransferase: H045_19690.
2) N-Acetyl-L-glutamate => N-Acetyl-L-glutamate 5-phosphate. ATP + N-Acetyl-L-glutamate <=> ADP + N-Acetyl-L-glutamate 5-phosphate (R02649, EC 2.7.2.8). Catalysed by acetylglutamate kinase: H045_20240.
3) N-Acetyl-L-glutamate 5-phosphate => N-Acetyl-L-glutamate 5-semialdehyde. N-Acetyl-L-glutamate 5-semialdehyde + Orthophosphate + NADP+ <=> N-Acetyl-L-glutamate 5-phosphate + NADPH + H+ (R03443, EC 1.2.1.38). Catalysed by N-acetyl-gamma-glutamyl-phosphate reductase: argC (H045_18120).
4) N-Acetyl-L-glutamate 5-semialdehyde => N-Acetylornithine. N-Acetylornithine + 2-Oxoglutarate <=> N-Acetyl-L-glutamate 5-semialdehyde + L-Glutamate (R02283, EC 2.6.1.11). Catalysed by acetylornithine/N-succinyldiaminopimelate aminotransferase: H045_04530.
5) N-Acetylornithine => L-Ornithine. N-Acetylornithine + H2O <=> Acetate + L-Ornithine (R00669, EC 3.5.1.16). Catalysed by acetylornithine deacetylase: H045_13815, H045_19695. Alternatively: N-Acetylornithine + L-Glutamate <=> L-Ornithine + N-Acetyl-L-glutamate (R02282, EC 2.3.1.35). Catalysed by glutamate N-acetyltransferase / amino-acid N-acetyltransferase: argJ.

[Reaction sequence 4]
1) 3-Methyl-2-oxobutanoic acid + Acetyl-CoA => alpha-Isopropylmalate. alpha-Isopropylmalate + CoA <=> Acetyl-CoA + 3-Methyl-2-oxobutanoic acid + H2O (R01213, EC 2.3.3.13). Catalysed by 2-isopropylmalate synthase: H045_16120.
2) alpha-Isopropylmalate => (2R,3S)-3-Isopropylmalate. alpha-Isopropylmalate <=> 2-Isopropylmaleate + H2O (R03968, EC 4.2.1.33). Catalysed by 3-isopropylmalate/(R)-2-methylmalate dehydratase large subunit: H045_12215; 3-isopropylmalate/(R)-2-methylmalate dehydratase small subunit: leuD (H045_12210). Then: (2R,3S)-3-Isopropylmalate <=> 2-Isopropylmaleate + H2O (R04001, EC 4.2.1.33). Catalysed by 3-isopropylmalate/(R)-2-methylmalate dehydratase large subunit: H045_12215; 3-isopropylmalate/(R)-2-methylmalate dehydratase small subunit: leuD.
3) (2R,3S)-3-Isopropylmalate => 4-Methyl-2-oxopentanoate. (2R,3S)-3-Isopropylmalate + NAD+ <=> (2S)-2-Isopropyl-3-oxosuccinate + NADH + H+ (R04426, EC 1.1.1.85). Catalysed by 3-isopropylmalate dehydrogenase: H045_12200. Then: 4-Methyl-2-oxopentanoate + CO2 <=> (2S)-2-Isopropyl-3-oxosuccinate (R01652). Non-enzymatic.

[Reaction sequence 5 (genes listed for only part of it)]
1) L-Aspartate => 4-Phospho-L-aspartate. ATP + L-Aspartate <=> ADP + 4-Phospho-L-aspartate (R00480, EC 2.7.2.4). Catalysed by aspartate kinase: H045_14780.
2) 4-Phospho-L-aspartate => L-Aspartate 4-semialdehyde. L-Aspartate 4-semialdehyde + Orthophosphate + NADP+ <=> 4-Phospho-L-aspartate + NADPH + H+ (R02291, EC 1.2.1.11). Catalysed by aspartate-semialdehyde dehydrogenase: H045_12195.
3) L-Aspartate 4-semialdehyde => L-2,4-Diaminobutanoate. L-Glutamate + L-Aspartate 4-semialdehyde <=> 2-Oxoglutarate + L-2,4-Diaminobutanoate (R06977, EC 2.6.1.76). Catalysed by diaminobutyrate-2-oxoglutarate transaminase: H045_09140, H045_12845.
4) L-2,4-Diaminobutanoate => N(gamma)-Acetyldiaminobutyrate. Reaction R06978. No gene is listed for this step.
5) N(gamma)-Acetyldiaminobutyrate => Ectoine. Reaction R06979. No gene is listed for this step.

[Reaction sequence 6 (genes listed for only part of it)]
1) Pyruvate => (R)-2-Methylmalate. Reaction R07399. No gene is listed for this step.
2) (R)-2-Methylmalate => 2-Methylmaleate. (R)-2-Methylmalate <=> 2-Methylmaleate + H2O (R03896, EC 4.2.1.35). Catalysed by 3-isopropylmalate/(R)-2-methylmalate dehydratase large subunit: H045_12215; 3-isopropylmalate/(R)-2-methylmalate dehydratase small subunit: leuD.
3) 2-Methylmaleate => D-erythro-3-Methylmalate. 2-Methylmaleate + H2O <=> D-erythro-3-Methylmalate (R03898, EC 4.2.1.35). Catalysed by 3-isopropylmalate/(R)-2-methylmalate dehydratase large subunit: H045_12215; 3-isopropylmalate/(R)-2-methylmalate dehydratase small subunit: leuD.
4) D-erythro-3-Methylmalate => 2-Oxobutanoate. 2-Oxobutanoate + CO2 + NADH + H+ <=> D-erythro-3-Methylmalate + NAD+ (R00994, EC 1.1.1.85). Catalysed by 3-isopropylmalate dehydrogenase: H045_12200.

[Further reactions]
- 2-Oxoglutarate <=> L-Glutamate. L-Alanine + 2-Oxoglutarate <=> Pyruvate + L-Glutamate (R00258, EC 2.6.1.2). Catalysed by alanine-synthesizing transaminase: H045_05025.
- Links 2-Oxoglutarate + L-Phenylalanine and L-Glutamate + Phenylpyruvate. L-Phenylalanine + 2-Oxoglutarate <=> Phenylpyruvate + L-Glutamate (R00694, EC 2.6.1.1). Catalysed by aspartate aminotransferase: H045_13230.
- Links 2-Oxoglutarate + L-Tyrosine and L-Glutamate + 3-(4-Hydroxyphenyl)pyruvate. L-Tyrosine + 2-Oxoglutarate <=> 3-(4-Hydroxyphenyl)pyruvate + L-Glutamate (R00734, EC 2.6.1.1). Catalysed by aspartate aminotransferase: H045_13230.
- 2-Oxoglutarate => Succinyl-CoA. 2-Oxoglutarate + CoA + NAD+ <=> Succinyl-CoA + CO2 + NADH + H+ (R08549, EC 1.2.1.105). Catalysed by 2-oxoglutarate dehydrogenase E1 component: sucA (H045_05315); dihydrolipoyl dehydrogenase: H045_05325, H045_11890; 2-oxoglutarate dehydrogenase E2 component (dihydrolipoamide succinyltransferase): H045_05320.
- 2-Oxoadipate => Glutaryl-CoA. 2-Oxoadipate + CoA + NAD+ <=> Glutaryl-CoA + CO2 + NADH + H+ (R01933, EC 1.2.1.-). Catalysed by dihydrolipoyl dehydrogenase: H045_05325, H045_11890; 2-oxoglutarate dehydrogenase E2 component (dihydrolipoamide succinyltransferase): H045_05320.
- Pyruvate => Acetyl-CoA. Pyruvate + CoA + NAD+ <=> Acetyl-CoA + CO2 + NADH + H+ (R00209, EC 1.2.1.104). Catalysed by pyruvate dehydrogenase E1 component: aceE (H045_23165); dihydrolipoyl dehydrogenase: H045_05325, H045_11890; pyruvate dehydrogenase E2 component (dihydrolipoyllysine-residue acetyltransferase): H045_23160.
- 3-Methyl-2-oxobutanoic acid => 2-Methylpropanoyl-CoA. 3-Methyl-2-oxobutanoic acid + CoA + NAD+ <=> 2-Methylpropanoyl-CoA + CO2 + NADH + H+ (R01210, EC 1.2.1.25). Catalysed by 2-oxoisovalerate dehydrogenase E1 component subunit alpha: H045_11875; 2-oxoisovalerate dehydrogenase E1 component subunit beta: H045_11880; dihydrolipoyl dehydrogenase: H045_05325, H045_11890; 2-oxoisovalerate dehydrogenase E2 component (dihydrolipoyl transacylase): H045_11885.
- 2-Oxobutanoate <=> (S)-2-Aminobutanoate. (S)-2-Aminobutanoate + 2-Oxoglutarate <=> 2-Oxobutanoate + L-Glutamate (R10991, EC 2.6.1.42). Catalysed by branched-chain amino acid aminotransferase: H045_11895.
- (S)-3-Methyl-2-oxopentanoic acid => (S)-2-Methylbutanoyl-CoA. (S)-3-Methyl-2-oxopentanoic acid + CoA + NAD+ <=> (S)-2-Methylbutanoyl-CoA + CO2 + NADH + H+ (R03171, EC 1.2.1.25). Catalysed by 2-oxoisovalerate dehydrogenase E1 component subunit alpha: H045_11875; 2-oxoisovalerate dehydrogenase E1 component subunit beta: H045_11880; dihydrolipoyl dehydrogenase: H045_05325, H045_11890; 2-oxoisovalerate dehydrogenase E2 component (dihydrolipoyl transacylase): H045_11885.
- Oxaloacetate <=> L-Aspartate. L-Aspartate + 2-Oxoglutarate <=> Oxaloacetate + L-Glutamate (R00355, EC 2.6.1.1). Catalysed by aspartate aminotransferase: H045_13230.
- alpha-Isopropylmalate => (2R,3S)-3-Isopropylmalate. (2R,3S)-3-Isopropylmalate <=> alpha-Isopropylmalate (R10170, EC 4.2.1.33). Catalysed by 3-isopropylmalate/(R)-2-methylmalate dehydratase large subunit: H045_12215; 3-isopropylmalate/(R)-2-methylmalate dehydratase small subunit: leuD.
- (2R,3S)-3-Isopropylmalate => 4-Methyl-2-oxopentanoate. (2R,3S)-3-Isopropylmalate + NAD+ <=> 4-Methyl-2-oxopentanoate + CO2 + NADH + H+ (R10052, EC 1.1.1.85). Catalysed by 3-isopropylmalate dehydrogenase: H045_12200.
- 4-Methyl-2-oxopentanoate <=> L-Leucine. L-Leucine + 2-Oxoglutarate <=> 4-Methyl-2-oxopentanoate + L-Glutamate (R01090, EC 2.6.1.42). Catalysed by branched-chain amino acid aminotransferase: H045_11895.
- 4-Methyl-2-oxopentanoate => 3-Methylbutanoyl-CoA. 4-Methyl-2-oxopentanoate + CoA + NAD+ <=> 3-Methylbutanoyl-CoA + CO2 + NADH + H+ (R01651, EC 1.2.1.25). Catalysed by 2-oxoisovalerate dehydrogenase E1 component subunit alpha: H045_11875; 2-oxoisovalerate dehydrogenase E1 component subunit beta: H045_11880; dihydrolipoyl dehydrogenase: H045_05325, H045_11890; 2-oxoisovalerate dehydrogenase E2 component (dihydrolipoyl transacylase): H045_11885.
- 2-(2'-Methylthio)ethylmalic acid <=> 3-(2'-Methylthio)ethylmalic acid (R08620, EC 4.2.1.170). Catalysed by 3-isopropylmalate/(R)-2-methylmalate dehydratase large subunit: H045_12215.
- Links 2-Oxo-5-methylthiopentanoic acid and Homomethionine. 2-Oxo-5-methylthiopentanoic acid + L-Amino acid <=> Homomethionine + 2-Oxo acid (R08622, EC 2.6.1.-). Catalysed by branched-chain amino acid aminotransferase: H045_11895.
- 2-(3'-Methylthio)propylmalic acid <=> 3-(3'-Methylthio)propylmalic acid (R08624, EC 4.2.1.170). Catalysed by 3-isopropylmalate/(R)-2-methylmalate dehydratase large subunit: H045_12215.
- Links 2-Oxo-6-methylthiohexanoic acid and Dihomomethionine. 2-Oxo-6-methylthiohexanoic acid + L-Amino acid <=> Dihomomethionine + 2-Oxo acid (R08626, EC 2.6.1.-). Catalysed by branched-chain amino acid aminotransferase: H045_11895.
- 2-(4'-Methylthio)butylmalic acid <=> 3-(4'-Methylthio)butylmalic acid (R08628, EC 4.2.1.170). Catalysed by 3-isopropylmalate/(R)-2-methylmalate dehydratase large subunit: H045_12215.
- 2-(5'-Methylthio)pentylmalic acid <=> 3-(5'-Methylthio)pentylmalic acid (R08634, EC 4.2.1.170). Catalysed by 3-isopropylmalate/(R)-2-methylmalate dehydratase large subunit: H045_12215.
- 2-(6'-Methylthio)hexylmalic acid <=> 3-(6'-Methylthio)hexylmalic acid (R08641, EC 4.2.1.170). Catalysed by 3-isopropylmalate/(R)-2-methylmalate dehydratase large subunit: H045_12215.
- 2-(7'-Methylthio)heptylmalic acid <=> 3-(7'-Methylthio)heptylmalic acid (R08645, EC 4.2.1.170). Catalysed by 3-isopropylmalate/(R)-2-methylmalate dehydratase large subunit: H045_12215.

The pathway described above: 2-Oxocarboxylic acid metabolism - Pseudomonas poae
KEGG pathway ppz01210
Class: Pathway map

[Modules complete in this genome]
- Valine/isoleucine biosynthesis, pyruvate => valine / 2-oxobutanoate => isoleucine (M00019)
- Ornithine biosynthesis, glutamate => ornithine (M00028)
- Citrate cycle, first carbon oxidation, oxaloacetate => 2-oxoglutarate (M00010)
- Citrate cycle, second carbon oxidation, 2-oxoglutarate => oxaloacetate (M00011)
- Leucine biosynthesis, 2-oxoisovalerate => 2-oxoisocaproate (M00432)
- Pyruvate oxidation, pyruvate => acetyl-CoA (M00307)
